Model Exported from COBRA Toolbox (emilpaulitz/PCM): MetaCyc:stachyose degradation
Organism: an organism or community that the file does not name
10 reactions and 2 genes.

1. UTP:alpha-D-galactose-1-phosphate uridylyltransferase (R00502), EC 2.7.7.10, 2.7.7.64
   Uridine triphosphate + alpha-D-Galactose 1-phosphate + 0.448643 prot_standard => Diphosphate, Pyrophosphate + UDP-alpha-D-galactose + H+, proton  (chloroplast)
   Rhea 14209, 14210; KEGG R00502; MetaNetX MNXR144933
   Note: Evidence and GPR from Uniprot or BRENDA

2. UTP:alpha-D-galactose-1-phosphate uridylyltransferase (reversible) (R00502_REV), EC 2.7.7.10, 2.7.7.64
   Diphosphate, Pyrophosphate + UDP-alpha-D-galactose + H+, proton + 0.448643 prot_standard => Uridine triphosphate + alpha-D-Galactose 1-phosphate  (chloroplast)
   Rhea 14209, 14210; KEGG R00502; MetaNetX MNXR144933
   Note: Evidence and GPR from Uniprot or BRENDA

3. UDPG pyrophosphorylase (UGPase_h), EC 2.7.7.9
   Uridine triphosphate + H+, proton + Glucose 1-phosphate + 0.0365105 prot_G00820 => Diphosphate, Pyrophosphate + UDP-Glucose  (chloroplast)
   Genes: ATCol_0_3G49910
   Rhea 19889, 19890; KEGG R00289; MetaNetX MNXR152166

4. UDPG pyrophosphorylase (reversible) (UGPase_h_REV), EC 2.7.7.9
   Diphosphate, Pyrophosphate + UDP-Glucose + 0.0365105 prot_G00820 => Uridine triphosphate + H+, proton + Glucose 1-phosphate  (chloroplast)
   Genes: ATCol_0_3G49910
   Rhea 19889, 19890; KEGG R00289; MetaNetX MNXR152166

5. UDP-glucose:alpha-D-galactose-1-phosphate uridylyltransferase (reversible) (R00955_REV), EC 2.7.7.12
   UDP-alpha-D-galactose + 2 H+, proton + Glucose 1-phosphate + 0.448643 prot_standard => UDP-Glucose + alpha-D-Galactose 1-phosphate  (chloroplast)
   Rhea 13989, 13990; KEGG R00955; MetaNetX MNXR152269
   Note: Evidence and GPR from Uniprot or BRENDA

6. UDP-glucose:alpha-D-galactose-1-phosphate uridylyltransferase (R00955), EC 2.7.7.12
   UDP-Glucose + alpha-D-Galactose 1-phosphate + 0.448643 prot_standard => UDP-alpha-D-galactose + 2 H+, proton + Glucose 1-phosphate  (chloroplast)
   Rhea 13989, 13990; KEGG R00955; MetaNetX MNXR152269
   Note: Evidence and GPR from Uniprot or BRENDA

7. UDPG epimerase (reversible) (UGE_h_REV), EC 5.1.3.2
   UDP-alpha-D-galactose + 0.271325 prot_G00509 => UDP-Glucose  (chloroplast)
   Genes: ATCol_0_2G43510
   Rhea 22168, 22169; KEGG R00291; MetaNetX MNXR152254

8. UDPG epimerase (UGE_h), EC 5.1.3.2
   UDP-Glucose + 0.271325 prot_G00509 => UDP-alpha-D-galactose  (chloroplast)
   Genes: ATCol_0_2G43510
   Rhea 22168, 22169; KEGG R00291; MetaNetX MNXR152254

9. ATP:alpha-D-galactose 1-phosphotransferase (R01092), EC 2.7.1.6
   Adenosine 5-triphosphate + H+, proton + alpha-D-Galactose + 0.448643 prot_standard => Adenosine 5-diphosphate + alpha-D-Galactose 1-phosphate  (chloroplast)
   Rhea 13553, 13554; KEGG R01092; MetaNetX MNXR198785
   Note: Evidence and GPR from Uniprot or BRENDA

10. ATP:alpha-D-galactose 1-phosphotransferase (reversible) (R01092_REV), EC 2.7.1.6
   Adenosine 5-diphosphate + alpha-D-Galactose 1-phosphate + 0.448643 prot_standard => Adenosine 5-triphosphate + H+, proton + alpha-D-Galactose  (chloroplast)
   Rhea 13553, 13554; KEGG R01092; MetaNetX MNXR198785
   Note: Evidence and GPR from Uniprot or BRENDA